Arginine and proline metabolism in Catenibacterium mitsuokai DSM 15897
Subsystem of AGORA2 Catenibacterium mitsuokai DSM 15897, a genome-scale metabolic model of Catenibacterium mitsuokai DSM 15897, version 2.01. It holds 13 reactions and 18 genes.

1. N-acetylornithine carbamoyltransferase, EC 2.1.3.9
   N(2)-acetyl-L-ornithine + Carbamoyl phosphate → N-Acetyl-L-citrulline + phosphate  (cytosol)
   Genes: 451640.5.peg.2069

2. acetylornithine transaminase, EC 2.6.1.11
   N(2)-acetyl-L-ornithine + 2-Oxoglutarate ⇌ 2-acetamido-5-oxopentanoate + L-glutamate  (cytosol)
   Genes: 451640.5.1470_7.peg

3. glutamate 5-kinase, EC 2.7.2.11
   ATP + L-glutamate → ADP + L-Glutamate 5-phosphate  (cytosol)
   Genes: 451640.5.577.peg

4. Glutamate-5-semialdehyde dehydrogenase, reversible, EC 1.2.1.41
   L-Glutamate 5-phosphate + H+ + NADPH ⇌ L-Glutamate 5-semialdehyde + NADP+ + phosphate  (cytosol)
   Genes: 451640.5.578.peg

5. ornithine transacetylase, EC 2.3.1.35
   N(2)-acetyl-L-ornithine + L-glutamate ⇌ N-acetyl-L-glutamate(2-) + Ornithine  (cytosol)
   Genes: 451640.5.peg.1471 or 451640.5.peg.2088 or 451640.5.peg.451

6. acetylglutamate kinase, EC 2.7.2.8
   N-acetyl-L-glutamate(2-) + ATP → N-acetyl-L-gamma-glutamyl phosphate(3-) + ADP  (cytosol)
   Genes: 451640.5.1471_19_1.peg

7. arginine decarboxylase, EC 4.1.1.19
   L-arginine + H+ → agmatinium(2+) + CO2  (cytosol)
   Genes: 451640.5.peg.1253

8. Agmantine deiminase, EC 3.5.3.12
   agmatinium(2+) + H2O → N-Carbamoylputrescine + Ammonium  (cytosol)
   Genes: 451640.5.peg.1249

9. N-Carbamoylputrescine amidase, EC 3.5.1.53
   H2O + 2 H+ + N-Carbamoylputrescine → CO2 + Ammonium + Putrescine  (cytosol)
   Genes: 451640.5.peg.1248

10. L-Erythro-4-Hydroxyglutamate:2-Oxoglutarate Aminotransferase, EC 2.6.1.1
   2-Oxoglutarate + erythro-4-hydroxy-L-glutamate(1-) → 4-hydroxy-2-oxoglutarate(2-) + L-glutamate  (cytosol)
   Genes: 451640.5.peg.1055 or (451640.5.peg.1283 and 451640.5.peg.139) or 451640.5.peg.2009 or 451640.5.peg.2177

11. methylthioadenosine nucleosidase, EC 3.2.2.16
   5-Methylthioadenosine + H2O → 5-Methylthio-D-ribose + Adenine  (cytosol)
   Genes: 451640.5.peg.1783

12. L-ProlineNADP+ 5-oxidoreductase, EC 1.5.1.2
   NADP+ + L-proline ⇌ 1-Pyrroline-5-carboxylate + 2 H+ + NADPH  (cytosol)
   Genes: 451640.5.peg.1917

13. L-ProlineNAD+ 5-Oxidoreductase, EC 1.5.1.2, 1.5.99.8
   NAD+ + L-proline → 1-Pyrroline-5-carboxylate + 2 H+ + NADH  (cytosol)
   Genes: 451640.5.peg.1917

Genes: 451640.5.1471_19_1.peg, 451640.5.peg.2069, 451640.5.1470_7.peg, 451640.5.peg.1249, 451640.5.peg.1253, 451640.5.peg.1055, 451640.5.peg.1283, 451640.5.peg.139, 451640.5.peg.2009, 451640.5.peg.2177, 451640.5.578.peg, 451640.5.577.peg, 451640.5.peg.1783, 451640.5.peg.1248, 451640.5.peg.1471, 451640.5.peg.2088, 451640.5.peg.451, 451640.5.peg.1917